Sulfur cycle - Francisella philomiragia O#319-029
KEGG pathway fpi01320
Organism: Francisella philomiragia O#319-029 (Prokaryotes > Bacteria > other Gammaproteobacteria > Francisella)
Genes are placed on KEGG's reference pathway by orthology. The organism may not use every step.
Class: Pathway map

## Reactions
- Hydrogen sulfide => L-Cysteine. O-Acetyl-L-serine + Hydrogen sulfide <=> L-Cysteine + Acetate (R00897, EC 2.5.1.47). Catalysed by cysteine synthase: cysK (BF30_800).

## Modules complete in this genome
- Cysteine biosynthesis, serine => cysteine (M00021)
